Betaproteobacteria_bacterium (AuReMe/HoloInteract): pyrimidine deoxyribonucleotides de novo biosynthesis IV
Organism: Betaproteobacteria bacterium
5 reactions and 6 genes.

- CDP + a reduced thioredoxin → dCDP + an oxidized thioredoxin + H2O in the cytosol. ribonucleotide-diphosphate reductase subunit beta, encoded by (IPN24_01660) or (IPN24_03535) or (IPN24_01675).
- ATP + dCDP → ADP + dCTP in the cytosol. nucleoside-diphosphate kinase, encoded by IPN24_09490.
- a 5,10-methylenetetrahydrofolate + dUMP → dTMP + a 7,8-dihydrofolate in the cytosol. thymidylate synthase, encoded by IPN24_05785.
- ATP + dTMP → ADP + dTDP in the cytosol. dTMP kinase, encoded by IPN24_15235.
- ATP + dTDP → dTTP + ADP in the cytosol. nucleoside-diphosphate kinase, encoded by IPN24_09490.